One subsystem of Path2Models BMID000000140374, a genome-scale metabolic model of Pantoea ananatis (strain LMG 20103): 29 reactions and 34 genes.
The model assigns no subsystems; reactions are grouped by the KEGG pathway of their KEGG reaction, so a group may be only a fragment of its pathway. Arrows are two-way because the pipeline did not curate directions.

reaction | equation | compartment | EC | gene rule | PMID
isocitrate hydro-lyase (cis-aconitate-forming) | H2O + cis-aconitate(3-) <=> isocitrate(3-) | intracellular | 4.2.1.3 | PANA_0748 or PANA_2053 | -
isocitrate glyoxylate-lyase (succinate-forming) | isocitrate(3-) <=> succinate(2-) + glyoxylate | intracellular | 4.1.3.1 | PANA_0234 | -
acetyl-CoA:glyoxylate C-acetyltransferase (thioester-hydrolysing, carboxymethyl-forming) | H2O + acetyl-CoA(4-) + glyoxylate <=> H(+) + CoA + (S)-malate | intracellular | 2.3.3.9, 4.1.3.2 | PANA_0233 | -
(S)-malate:NAD+ oxidoreductase | H(+) + NADH(2-) + oxaloacetate <=> NAD(+) + (S)-malate | intracellular | 1.1.1.299, 1.1.1.37, 1.1.1.38 | PANA_3548 or MetaCyc_GJNK_383_MONOMER | -
D-Glycerate:NAD+ 2-oxidoreductase | H(+) + NADH(2-) + 3-hydroxypyruvate <=> D-glycerate + NAD(+) | intracellular | 1.1.1.26, 1.1.1.29, 1.1.1.79, 1.1.1.81 | PANA_0570 or PANA_1555 or PANA_2406 | -
ATP:(R)-glycerate 3-phosphotransferase | H(+) + 3-phospho-D-glycerate + ADP <=> D-glycerate + ATP | intracellular | 2.7.1.31 | PANA_3081 | -
D-Glycerate:NADP+ 2-oxidoreductase | H(+) + 3-hydroxypyruvate + NADPH <=> D-glycerate + NADP(+) | intracellular | 1.1.1.79, 1.1.1.81, 1.1.1.92 | PANA_1555 or PANA_2406 or PANA_0570 | -
(R)-Glycerate:NAD+ oxidoreductase | H(+) + NADH(2-) + 2-hydroxy-3-oxopropanoate <=> D-glycerate + NAD(+) | intracellular | 1.1.1.-, 1.1.1.60 | PANA_3082 | -
(R)-Glycerate:NADP+ oxidoreductase | H(+) + 2-hydroxy-3-oxopropanoate + NADPH <=> D-glycerate + NADP(+) | intracellular | 1.1.1.60 | PANA_3082 | -
glycolate:NADP+ oxidoreductase | H(+) + NADPH + glyoxylate <=> glycolate + NADP(+) | intracellular | 1.1.1.26, 1.1.1.79 | PANA_1555 or PANA_2406 or PANA_0570 | -
glycolaldehyde:NAD+ oxidoreductase | H2O + glycolaldehyde + NAD(+) <=> 2 H(+) + NADH(2-) + glycolate | intracellular | 1.2.1.21 | PANA_2443 | -
2-Phosphoglycolate phosphohydrolase | H2O + 2-phosphonatoglycolate(3-) <=> glycolate + phosphate | intracellular | 3.1.3.18 | PANA_3663 | -
Glycolate:NAD+ oxidoreductase | H(+) + NADH(2-) + glyoxylate <=> glycolate + NAD(+) | intracellular | 1.1.1.26, 1.1.1.29, 1.1.1.79 | PANA_0570 or PANA_1555 or PANA_2406 | -
Glycolate:oxygen 2-oxidoreductase | hydrogen peroxide + glyoxylate <=> glycolate + dioxygen | intracellular | 1.1.3.-, 1.1.3.15 | PANA_0570 or PANA_1555 or PANA_2406 | -
glycolate:acceptor 2-oxidoreductase | AH2 + glyoxylate <=> glycolate + an oxidized electron acceptor | intracellular | 1.1.99.14 | PANA_0570 or PANA_1555 or PANA_2406 | -
hydrogen-peroxide:hydrogen-peroxide oxidoreductase | 2 H2O + dioxygen <=> 2 hydrogen peroxide | intracellular | 1.11.1.21, 1.11.1.6 | PANA_1753 or PANA_1871 | -
D-Ribulose 1,5-bisphosphate oxygenase | 2 H(+) + 3-phospho-D-glycerate + 2-phosphonatoglycolate(3-) <=> D-ribulose 1,5-bisphosphate(4-) + dioxygen | intracellular | 4.1.1.-, 4.1.1.39 | PANA_0187 | -
meso-tartrate:NAD+ oxidoreductase | H(+) + NADH(2-) + 2-hydroxy-3-oxosuccinate(2-) <=> (2R,3S)-tartrate + NAD(+) | intracellular | 1.1.1.93, 1.3.1.7 | PANA_0325 | -
R06180 | H(+) + NADH(2-) + 2-hydroxy-3-oxosuccinate(2-) <=> NAD(+) + L-tartrate | intracellular | 1.1.1.93 | PANA_0325 | -
glycine synthase | glycine + (6S)-5,6,7,8-tetrahydrofolate + NAD(+) <=> NADH(2-) + CO(2) + NH4(+) + (6R)-5,10-methylenetetrahydrofolate | intracellular | 1.4.4.2, 1.8.1.4, 2.1.2.10 | PANA_3188 or PANA_3189 or MetaCyc_GJNK_3277_MONOMER | -
Oxalate carboxy-lyase | H(+) + oxalate(2-) <=> CO(2) + formate | intracellular | 4.1.1.2 | PANA_1564 | -
10-Formyltetrahydrofolate amidohydrolase | H2O + 10-formyltetrahydrofolate(2-) <=> H(+) + formate + (6S)-5,6,7,8-tetrahydrofolate | intracellular | 3.5.1.10 | PANA_2098 or MetaCyc_GJNK_2156_MONOMER | -
5,10-Methylenetetrahydrofolate:glycine hydroxymethyltransferase | (6R)-5,10-methylenetetrahydrofolate + H2O + glycine <=> L-serine + (6S)-5,6,7,8-tetrahydrofolate | intracellular | 2.1.2.1 | PANA_2877 or PANA_3189 or MetaCyc_GJNK_2953_MONOMER | -
L-Serine:glyoxylate aminotransferase | L-serine + glyoxylate <=> glycine + 3-hydroxypyruvate | intracellular | 2.6.1.45 | PANA_2877 or MetaCyc_GJNK_1919_MONOMER or MetaCyc_GJNK_3319_MONOMER | -
hydroxypyruvate aldose-ketose-isomerase | 3-hydroxypyruvate <=> 2-hydroxy-3-oxopropanoate | intracellular | 5.3.1.22 | PANA_2456 | -
L-Glutamate:ammonia ligase (ADP-forming) | H(+) + L-glutamine zwitterion + ADP + phosphate <=> NH4(+) + ATP + L-glutamate | intracellular | 6.3.1.2 | PANA_3949 or PANA_4153 | -
4-hydroxy-2-oxoglutarate glyoxylate-lyase (pyruvate-forming) | pyruvate + glyoxylate <=> 4-hydroxy-2-oxoglutarate(2-) | intracellular | 4.1.1.3, 4.1.2.14, 4.1.3.16 | PANA_2190 | -
citrate hydro-lyase (cis-aconitate-forming) | H2O + cis-aconitate(3-) <=> citrate | intracellular | 4.2.1.3, 4.2.1.4 | PANA_0748 or PANA_2053 or MetaCyc_GJNK_776_MONOMER | -
acetyl-CoA:oxaloacetate C-acetyltransferase (thioester-hydrolysing) | H2O + acetyl-CoA(4-) + oxaloacetate <=> H(+) + CoA + citrate | intracellular | 2.3.3.1, 2.3.3.3, 4.1.3.7 | PANA_1170 or MetaCyc_GJNK_1215_MONOMER | -

Genes: PANA_0748, PANA_2053, MetaCyc_GJNK_776_MONOMER, PANA_1170, MetaCyc_GJNK_1215_MONOMER, PANA_3548, MetaCyc_GJNK_383_MONOMER, PANA_3949, PANA_4153, PANA_3081, PANA_0570, PANA_1555, PANA_2406, PANA_2877, PANA_3189, MetaCyc_GJNK_2953_MONOMER, PANA_0233, PANA_2456, PANA_2190, PANA_0234, PANA_2098, MetaCyc_GJNK_2156_MONOMER, PANA_1564, PANA_2443, PANA_3082, PANA_0325, PANA_3663, PANA_3188, MetaCyc_GJNK_3277_MONOMER, PANA_1753, PANA_1871, PANA_0187, MetaCyc_GJNK_1919_MONOMER, MetaCyc_GJNK_3319_MONOMER

Subsystem: Glyoxylate and dicarboxylate metabolism